Transport in an organism or community that the file does not name (part 2 of 3)
Subsystem of S1_minglc_871_04-11-2021 (andreas-wagner-uzh/community-assembly-2022), a genome-scale metabolic model of an organism or community that the file does not name. It holds 775 reactions.
The model file names no subsystems; reactions are grouped by the subsystem or pathway that their identifiers have in BiGG, VMH, KEGG or MetaCyc, so a group may be only a fragment of its pathway.

reaction | equation | compartment | EC | gene rule | PMID
ijo1366_T_ECOLI_1556_FECRMabcpp | H2O [cytosol] + ATP [cytosol] + fecrm [periplasm] → ADP [cytosol] + Phosphate [cytosol] + H+ [cytosol] + fecrm [cytosol] | several | - | - | -
ijo1366_T_ECOLI_1505_ARBTNtpp | H+ [periplasm] + Aerobactin minus Fe3 [cytosol] → H+ [cytosol] + arbtn [periplasm] | several | - | - | -
ijo1366_T_ECOLI_1506_ARBTNtex | H+ [periplasm] + arbtn [periplasm] → H+ [cytosol] + arbtn [extracellular space] | several | - | - | -
ijo1366_T_ECOLI_1769_G3PEtex | g3pe [extracellular space] ⇌ Glycerophosphoethanolamine [periplasm] | several | - | - | -
ijo1366_T_ECOLI_1560_G3PEabcpp | H2O [cytosol] + ATP [cytosol] + Glycerophosphoethanolamine [periplasm] → ADP [cytosol] + Phosphate [cytosol] + H+ [cytosol] + g3pe [cytosol] | several | - | - | -
ijo1366_T_ECOLI_2012_PPTtex | ppt [extracellular space] ⇌ ppt [periplasm] | several | - | - | -
ijo1366_T_ECOLI_2073_XYLUtex | xylu-L [extracellular space] ⇌ xylu-L [periplasm] | several | - | - | -
ijo1366_T_ECOLI_1895_XYLUt2pp | H+ [periplasm] + xylu-L [periplasm] → H+ [cytosol] + xylu-L [cytosol] | several | - | - | -
ijo1366_T_ECOLI_1754_FRUtex | fru [extracellular space] ⇌ fru [periplasm] | several | - | - | -
ijo1366_T_ECOLI_1755_FRUptspp | Phosphoenolpyruvate [cytosol] + fru [periplasm] → Pyruvate [cytosol] + f1p [cytosol] | several | - | - | -
ijo1366_T_ECOLI_1756_FRUpts2pp | Phosphoenolpyruvate [cytosol] + fru [periplasm] → Pyruvate [cytosol] + D-fructose-6-phosphate [cytosol] | several | - | - | -
ijo1366_T_ECOLI_1721_FEENTERtpp | H+ [periplasm] + Enterochelin [cytosol] → H+ [cytosol] + enter [periplasm] | several | - | - | -
ijo1366_T_ECOLI_1722_FEENTERtex | H+ [periplasm] + enter [periplasm] → H+ [cytosol] + enter [extracellular space] | several | - | - | -
ijo1366_T_ECOLI_1621_PGP160abcpp | H2O [cytosol] + ATP [cytosol] + Phosphatidylglycerophosphate (dihexadecanoyl, n-C16:0) [cytosol] → ADP [cytosol] + Phosphate [cytosol] + H+ [cytosol] + pgp160 [periplasm] | several | - | - | -
ijo1366_T_ECOLI_1897_H2tex | h2 [extracellular space] ⇌ h2 [periplasm] | several | - | - | -
ijo1366_T_ECOLI_1898_H2tpp | h2 [periplasm] ⇌ H2 [cytosol] | several | - | - | -
ijo1366_ECOLI_1421_HYD3pp_nottransport | 2 H+ [cytosol] + H2 [cytosol] + 2dmmq8 [cytosol] → 2-Demethylmenaquinol 8 [cytosol] + 2 H+ [periplasm] | several | - | - | -
ijo1366_ECOLI_1424_TMAOR2pp_nottransport | 2-Demethylmenaquinol 8 [cytosol] + H+ [periplasm] + tmao [periplasm] → H2O [periplasm] + tma [periplasm] + 2dmmq8 [cytosol] | several | - | - | -
ijo1366_ECOLI_1422_NADH18pp_nottransport | NADH [cytosol] + 4 H+ [cytosol] + 2dmmq8 [cytosol] → 2-Demethylmenaquinol 8 [cytosol] + NAD [cytosol] + 3 H+ [periplasm] | several | - | - | -
ijo1366_ECOLI_1423_DMSOR2pp_nottransport | 2-Demethylmenaquinol 8 [cytosol] + DMSO [periplasm] → H2O [periplasm] + Methyl sulfide [periplasm] + 2dmmq8 [cytosol] | several | - | - | -
ijo1366_T_ECOLI_1986_NO3tex | no3 [extracellular space] ⇌ Nitrate [periplasm] | several | - | - | -
ijo1366_T_ECOLI_2041_THYMtex | thym [extracellular space] ⇌ thym [periplasm] | several | - | - | -
ijo1366_ECOLI_1580_LIPAabcpp_nottransport | H2O [cytosol] + ATP [cytosol] + lipa [cytosol] → ADP [cytosol] + Phosphate [cytosol] + H+ [cytosol] + lipa [periplasm] | several | - | - | -
ECOLI_1932_LIPAtex_nottransport | lipa [periplasm] → lipa [extracellular space] | several | - | - | -
ijo1366_LIPAabctex: Lipid A transport via ABC system (periplasm to extracellular) | H2O [cytosol] + ATP [cytosol] + lipa [periplasm] → ADP [cytosol] + Phosphate [cytosol] + H+ [cytosol] + lipa [extracellular space] | several | - | - | -
ijo1366_T_ECOLI_1728_F6Ptex | f6p [extracellular space] ⇌ f6p [periplasm] | several | - | - | -
ijo1366_T_ECOLI_1729_F6Pt6_2pp | 2 Phosphate [cytosol] + f6p [periplasm] → 2 Phosphate [periplasm] + D-fructose-6-phosphate [cytosol] | several | - | - | -
ijo1366_T_ECOLI_1609_PE180abcpp | H2O [cytosol] + ATP [cytosol] + Phosphatidylethanolamine (dioctadecanoyl, n-C18:0) [cytosol] → ADP [cytosol] + Phosphate [cytosol] + H+ [cytosol] + pe180 [periplasm] | several | - | - | -
ijo1366_ECOLI_1474_ATPS4rpp_nottransport | ADP [cytosol] + Phosphate [cytosol] + 4 H+ [periplasm] ⇌ H2O [cytosol] + ATP [cytosol] + 3 H+ [cytosol] | several | - | - | -
ijo1366_T_ECOLI_1914_ILEtex | ile-L [extracellular space] ⇌ ile-L [periplasm] | several | - | - | -
ijo1366_T_ECOLI_1844_ILEt2rpp | H+ [periplasm] + ile-L [periplasm] ⇌ H+ [cytosol] + L-Isoleucine [cytosol] | several | - | - | -
ijo1366_T_ECOLI_1574_ILEabcpp | H2O [cytosol] + ATP [cytosol] + ile-L [periplasm] → ADP [cytosol] + Phosphate [cytosol] + H+ [cytosol] + L-Isoleucine [cytosol] | several | - | - | -
ijo1366_T_ECOLI_1954_MG2tex | mg2 [extracellular space] ⇌ mg2 [periplasm] | several | - | - | -
ijo1366_T_ECOLI_1362_MG2t3_2pp | 2 H+ [cytosol] + mg2 [periplasm] ⇌ 2 H+ [periplasm] + Mg [cytosol] | several | - | - | -
ijo1366_T_ECOLI_1955_MG2tpp | mg2 [periplasm] → Mg [cytosol] | several | - | - | -
ijo1366_T_ECOLI_1591_MG2uabcpp | H2O [cytosol] + ATP [cytosol] + mg2 [periplasm] → ADP [cytosol] + Phosphate [cytosol] + H+ [cytosol] + Mg [cytosol] | several | - | - | -
ijo1366_T_ECOLI_1654_CGLYtex | cgly [extracellular space] ⇌ cgly [periplasm] | several | - | - | -
ijo1366_T_ECOLI_1527_CGLYabcpp | H2O [cytosol] + ATP [cytosol] + cgly [periplasm] → ADP [cytosol] + Phosphate [cytosol] + H+ [cytosol] + cgly [cytosol] | several | - | - | -
ijo1366_T_ECOLI_1916_INDOLEtex | indole [extracellular space] ⇌ indole [periplasm] | several | - | - | -
ijo1366_T_ECOLI_1845_INDOLEt2rpp | H+ [periplasm] + indole [periplasm] ⇌ H+ [cytosol] + indole [cytosol] | several | - | - | -
ijo1366_T_ECOLI_1837_INDOLEt2pp | H+ [cytosol] + indole [cytosol] → H+ [periplasm] + indole [periplasm] | several | - | - | -
ijo1366_T_ECOLI_1469_ADNtex | adn [extracellular space] ⇌ adn [periplasm] | several | - | - | -
ijo1366_T_ECOLI_1471_ADNt2rpp | H+ [periplasm] + adn [periplasm] ⇌ H+ [cytosol] + adn [cytosol] | several | - | - | -
ijo1366_T_ECOLI_1470_ADNt2pp | H+ [periplasm] + adn [periplasm] → H+ [cytosol] + adn [cytosol] | several | - | - | -
ijo1366_T_ECOLI_1384_12DGR160tipp | 12dgr160 [periplasm] → 1,2-Diacyl-sn-glycerol (dihexadecanoyl, n-C16:0) [cytosol] | several | - | - | -
ijo1366_T_ECOLI_1991_O2tpp | O2 [periplasm] ⇌ O2 [cytosol] | several | - | - | -
ijo1366_T_ECOLI_1966_N2Otex | n2o [extracellular space] ⇌ n2o [periplasm] | several | - | - | -
ijo1366_T_ECOLI_1967_N2Otpp | n2o [periplasm] ⇌ n2o [cytosol] | several | - | - | -
ijo1366_T_ECOLI_1934_LYXtex | lyx-L [extracellular space] ⇌ lyx-L [periplasm] | several | - | - | -
ijo1366_T_ECOLI_1857_LYXt2pp | H+ [periplasm] + lyx-L [periplasm] → H+ [cytosol] + lyx-L [cytosol] | several | - | - | -
ijo1366_T_ECOLI_1435_HCINNMtex | 3hcinnm [extracellular space] ⇌ 3hcinnm [periplasm] | several | - | - | -
ijo1366_T_ECOLI_1436_HCINNMt2rpp | 3hcinnm [periplasm] + H+ [periplasm] ⇌ 3-hydroxycinnamic acid [cytosol] + H+ [cytosol] | several | - | - | -
ijo1366_T_ECOLI_1466_ACSERtex | acser [extracellular space] ⇌ acser [periplasm] | several | - | - | -
ijo1366_T_ECOLI_1443_4HOXPACDtex | 4hoxpacd [extracellular space] ⇌ 4hoxpacd [periplasm] | several | - | - | -
ijo1366_T_ECOLI_1429_2AGPA141tipp | 2tdec7eg3p [periplasm] → 2-tetradec-7-enoyl-sn-glycerol 3-phosphate [cytosol] | several | - | - | -
ijo1366_T_ECOLI_1417_2AGPG181tipp | 2agpg181 [periplasm] → 2-Acyl-sn-glycero-3-phosphoglycerol (n-C18:1) [cytosol] | several | - | - | -
ijo1366_T_ECOLI_1660_CMPtex | cmp [extracellular space] ⇌ cmp [periplasm] | several | - | - | -
ijo1366_T_ECOLI_2026_SO2tex | so2 [extracellular space] ⇌ so2 [periplasm] | several | - | - | -
ijo1366_T_ECOLI_2027_SO2tpp | so2 [periplasm] ⇌ so2 [cytosol] | several | - | - | -
ijo1366_T_ECOLI_2040_THRPtex | thrp [extracellular space] ⇌ thrp [periplasm] | several | - | - | -
ijo1366_T_ECOLI_1759_FRUURtex | fruur [extracellular space] ⇌ fruur [periplasm] | several | - | - | -
ijo1366_T_ECOLI_1760_FRUURt2rpp | H+ [periplasm] + fruur [periplasm] ⇌ H+ [cytosol] + fruur [cytosol] | several | - | - | -
ijo1366_T_ECOLI_2053_TYRPtex | tyrp [extracellular space] ⇌ tyrp [periplasm] | several | - | - | -
ijo1366_T_ECOLI_1599_PA141abcpp | H2O [cytosol] + ATP [cytosol] + 1,2-ditetradec-7-enoyl-sn-glycerol 3-phosphate [cytosol] → ADP [cytosol] + Phosphate [cytosol] + H+ [cytosol] + pa141 [periplasm] | several | - | - | -
ijo1366_T_ECOLI_2035_TARTRtex | tartr-L [extracellular space] ⇌ tartr-L [periplasm] | several | - | - | -
ijo1366_T_ECOLI_1577_K2L4Aabcpp | H2O [cytosol] + ATP [cytosol] + kdo2lipid4 [cytosol] → ADP [cytosol] + Phosphate [cytosol] + H+ [cytosol] + kdo2lipid4 [periplasm] | several | - | - | -
T_ECOLI_1922_K2L4Atex | kdo2lipid4 [periplasm] → kdo2-lipid iva [extracellular space] | several | - | - | -
ijo1366_K2L4Aabctex: KDO(2)-lipid IV A transport via ABC system (periplasm to extracellular) | H2O [cytosol] + ATP [cytosol] + kdo2lipid4 [periplasm] → ADP [cytosol] + Phosphate [cytosol] + H+ [cytosol] + kdo2-lipid iva [extracellular space] | several | - | - | -
ijo1366_T_ECOLI_1705_DINStex | din [extracellular space] ⇌ din [periplasm] | several | - | - | -
ijo1366_T_ECOLI_1706_DINSt2pp | H+ [periplasm] + din [periplasm] → H+ [cytosol] + Deoxyinosine [cytosol] | several | - | - | -
ijo1366_T_ECOLI_1427_2AGPA181tipp | 2odec11eg3p [periplasm] → 2-octadec-11-enoyl-sn-glycerol 3-phosphate [cytosol] | several | - | - | -
ijo1366_T_ECOLI_1964_MSO3tex | mso3 [extracellular space] ⇌ mso3 [periplasm] | several | - | - | -
ijo1366_T_ECOLI_1593_MSO3abcpp | H2O [cytosol] + ATP [cytosol] + mso3 [periplasm] → ADP [cytosol] + Phosphate [cytosol] + H+ [cytosol] + mso3 [cytosol] | several | - | - | -
ijo1366_T_ECOLI_1430_2AGPA140tipp | 2tdecg3p [periplasm] → 2-tetradecanoyl-sn-glycerol 3-phosphate [cytosol] | several | - | - | -
ijo1366_T_ECOLI_1925_3PEPTtex | LalaDgluMdap [extracellular space] ⇌ LalaDgluMdap [periplasm] | several | - | - | -
ijo1366_ECOLI_1926_3PEPTabcpp_nottransport | H2O [cytosol] + ATP [cytosol] + LalaDgluMdap [periplasm] → ADP [cytosol] + Phosphate [cytosol] + H+ [cytosol] + L-alanine-D-glutamate-meso-2,6-diaminoheptanedioate [cytosol] | several | - | - | -
ijo1366_T_ECOLI_1781_GALCTNtex | galctn-D [extracellular space] ⇌ galctn-D [periplasm] | several | - | - | -
ijo1366_T_ECOLI_1782_GALCTNt2pp | H+ [periplasm] + galctn-D [periplasm] → H+ [cytosol] + galctn-D [cytosol] | several | - | - | -
ijo1366_T_ECOLI_1700_DGSNtex | dgsn [extracellular space] ⇌ Deoxyguanosine [periplasm] | several | - | - | -
ijo1366_T_ECOLI_1701_DGSNt2pp | H+ [periplasm] + Deoxyguanosine [periplasm] → H+ [cytosol] + Deoxyguanosine [cytosol] | several | - | - | -
ijo1366_T_ECOLI_1906_HDCEAtexi | hdcea [extracellular space] → hdcea [periplasm] | several | - | - | -
ijo1366_ECOLI_1532_FACOAL161t2pp_nottransport | ATP [cytosol] + CoA [cytosol] + H+ [periplasm] + hdcea [periplasm] → PPi [cytosol] + AMP [cytosol] + H+ [cytosol] + Hexadecenoyl-CoA (n-C16:1CoA) [cytosol] | several | - | - | -
ijo1366_T_ECOLI_1418_2AGPA120tipp | 2ddecg3p [periplasm] → 2-dodecanoyl-sn-glycerol 3-phosphate [cytosol] | several | - | - | -
ijo1366_T_ECOLI_1838_Htex | h [extracellular space] ⇌ H+ [periplasm] | several | - | - | -
ijo1366_T_ECOLI_1416_2AGPG180tipp | 2agpg180 [periplasm] → 2-Acyl-sn-glycero-3-phosphoglycerol (n-C18:0) [cytosol] | several | - | - | -
ijo1366_T_ECOLI_1901_H2Otpp | H2O [periplasm] ⇌ H2O [cytosol] | several | - | - | -
T_ECOLI_1374_MPTG | 2 uaagmda [cytosol] → 2 H+ [cytosol] + 2 C03543 [cytosol] + murein5p5p [periplasm] | several | - | - | -
ECOLI_1965_MPTG2_nottransport | uaagmda [cytosol] + murein5p5p [periplasm] → H+ [cytosol] + C03543 [cytosol] + murein5p5p5p [periplasm] | several | - | - | -
ijo1366_MPTG2: Murein polymerizing transglycosylase 2 (three linked units) | uaagmda [cytosol] + murein5p5p [periplasm] → H+ [cytosol] + udcpdp [cytosol] + murein5p5p5p [periplasm] | several | - | - | -
ijo1366_T_ECOLI_1802_GLCRtex | glcr [extracellular space] ⇌ glcr [periplasm] | several | - | - | -
ijo1366_T_ECOLI_1803_GLCRt2rpp | H+ [periplasm] + glcr [periplasm] ⇌ H+ [cytosol] + glcr [cytosol] | several | - | - | -
ijo1366_T_ECOLI_1472_ADOCBLtonex | H+ [periplasm] + adocbl [extracellular space] → H+ [cytosol] + adocbl [periplasm] | several | - | - | -
ijo1366_T_ECOLI_1473_ADOCBLabcpp | H2O [cytosol] + ATP [cytosol] + adocbl [periplasm] → ADP [cytosol] + Phosphate [cytosol] + H+ [cytosol] + adocbl [cytosol] | several | - | - | -
ijo1366_T_ECOLI_1385_12DGR161tipp | 12dgr161 [periplasm] → 1,2-Diacyl-sn-glycerol (dihexadec-9-enoyl, n-C16:1) [cytosol] | several | - | - | -
ECOLI_1719_ECA4COLIPAtex_nottransport | eca4colipa [periplasm] → eca4colipa [extracellular space] | several | - | - | -
ijo1366_T_ECOLI_1610_PE181abcpp | H2O [cytosol] + ATP [cytosol] + Phosphatidylethanolamine (dioctadec-11-enoyl, n-C18:1) [cytosol] → ADP [cytosol] + Phosphate [cytosol] + H+ [cytosol] + pe181 [periplasm] | several | - | - | -
ijo1366_T_ECOLI_2017_PTRCtex | ptrc [extracellular space] ⇌ ptrc [periplasm] | several | - | - | -
ijo1366_T_ECOLI_1629_PTRCabcpp | H2O [cytosol] + ATP [cytosol] + ptrc [periplasm] → ADP [cytosol] + Phosphate [cytosol] + H+ [cytosol] + Putrescine [cytosol] | several | - | - | -
ijo1366_T_ECOLI_1873_PTRCt2pp | H+ [periplasm] + ptrc [periplasm] → H+ [cytosol] + Putrescine [cytosol] | several | - | - | -
ijo1366_T_ECOLI_1428_2AGPA180tipp | 2odecg3p [periplasm] → 2-octadecanoyl-sn-glycerol 3-phosphate [cytosol] | several | - | - | -
ijo1366_T_ECOLI_1618_PGP120abcpp | H2O [cytosol] + ATP [cytosol] + Phosphatidylglycerophosphate (didodecanoyl, n-C12:0) [cytosol] → ADP [cytosol] + Phosphate [cytosol] + H+ [cytosol] + pgp120 [periplasm] | several | - | - | -
ijo1366_T_ECOLI_1439_3UMPtex | 3ump [extracellular space] ⇌ 3ump [periplasm] | several | - | - | -
ijo1366_T_ECOLI_1820_GLYCtpp | glyc [cytosol] ⇌ glyc [periplasm] | several | - | - | -
ijo1366_T_ECOLI_1821_GLYCtex | glyc [extracellular space] ⇌ glyc [periplasm] | several | - | - | -
ijo1366_T_ECOLI_1900_H2Otex | h2o [extracellular space] ⇌ H2O [periplasm] | several | - | - | -
ijo1366_T_ECOLI_1382_12DGR140tipp | 12dgr140 [periplasm] → 1,2-Diacyl-sn-glycerol (ditetradecanoyl, n-C14:0) [cytosol] | several | - | - | -
ijo1366_T_ECOLI_1745_FEENTERtonex | H+ [periplasm] + feenter [extracellular space] → H+ [cytosol] + feenter [periplasm] | several | - | - | -
ijo1366_T_ECOLI_1557_FEENTERabcpp | H2O [cytosol] + ATP [cytosol] + feenter [periplasm] → ADP [cytosol] + Phosphate [cytosol] + H+ [cytosol] + feenter [cytosol] | several | - | - | -
T_ECOLI_1742_FECRMUtpp | H+ [periplasm] + fecrm-un [cytosol] → H+ [cytosol] + fecrm-un [periplasm] | several | - | - | -
T_ECOLI_1743_FECRMUtex | H+ [periplasm] + fecrm-un [periplasm] → H+ [cytosol] + fecrm-un [extracellular space] | several | - | - | -
ijo1366_FECRMUtex: Ferrichrome (minus Fe) secretion (to extracellular) | H+ [periplasm] + fecrm-un [periplasm] → H+ [cytosol] + fecrm-un [extracellular space] | several | - | - | -
ijo1366_T_ECOLI_2066_URItex | uri [extracellular space] ⇌ uri [periplasm] | several | - | - | -
ijo1366_T_ECOLI_1889_URIt2pp | H+ [periplasm] + uri [periplasm] → H+ [cytosol] + uri [cytosol] | several | - | - | -
ijo1366_T_ECOLI_1890_URIt2rpp | H+ [periplasm] + uri [periplasm] ⇌ H+ [cytosol] + uri [cytosol] | several | - | - | -
ijo1366_T_ECOLI_1407_2AGPE160tipp | 2agpe160 [periplasm] → 2-Acyl-sn-glycero-3-phosphoethanolamine (n-C16:0) [cytosol] | several | - | - | -
ijo1366_T_ECOLI_1675_CSNtex | csn [extracellular space] ⇌ csn [periplasm] | several | - | - | -
ijo1366_T_ECOLI_1676_CSNt2pp | H+ [periplasm] + csn [periplasm] → H+ [cytosol] + csn [cytosol] | several | - | - | -
ijo1366_T_ECOLI_1778_GAL1Ptex | gal1p [extracellular space] ⇌ gal1p [periplasm] | several | - | - | -
ijo1366_T_ECOLI_1937_MALTtexi | malt [extracellular space] → Maltose [periplasm] | several | - | - | -
ijo1366_T_ECOLI_1582_MALTabcpp | H2O [cytosol] + ATP [cytosol] + Maltose [periplasm] → ADP [cytosol] + Phosphate [cytosol] + H+ [cytosol] + Maltose [cytosol] | several | - | - | -
ijo1366_T_ECOLI_1691_DADNtex | dad-2 [extracellular space] ⇌ dad-2 [periplasm] | several | - | - | -
ijo1366_T_ECOLI_1692_DADNt2pp | H+ [periplasm] + dad-2 [periplasm] → H+ [cytosol] + dad-2 [cytosol] | several | - | - | -
ijo1366_T_ECOLI_2025_SKMtex | skm [extracellular space] ⇌ skm [periplasm] | several | - | - | -
ijo1366_T_ECOLI_1878_SKMt2pp | H+ [periplasm] + skm [periplasm] → H+ [cytosol] + skm [cytosol] | several | - | - | -
ijo1366_T_ECOLI_1608_PE161abcpp | H2O [cytosol] + ATP [cytosol] + Phosphatidylethanolamine (dihexadec-9enoyl, n-C16:1) [cytosol] → ADP [cytosol] + Phosphate [cytosol] + H+ [cytosol] + pe161 [periplasm] | several | - | - | -
ijo1366_T_ECOLI_1702_DHAtex | dha [extracellular space] ⇌ dha [periplasm] | several | - | - | -
ijo1366_T_ECOLI_1703_DHAtpp | dha [periplasm] ⇌ dha [cytosol] | several | - | - | -
ijo1366_T_ECOLI_1913_IDONtex | idon-L [extracellular space] ⇌ idon-L [periplasm] | several | - | - | -
ijo1366_T_ECOLI_1843_IDONt2rpp | H+ [periplasm] + idon-L [periplasm] ⇌ H+ [cytosol] + idon-L [cytosol] | several | - | - | -
ijo1366_T_ECOLI_1704_DIMPtex | dimp [extracellular space] ⇌ dimp [periplasm] | several | - | - | -
ijo1366_T_ECOLI_1950_METDtex | met-D [extracellular space] ⇌ met-D [periplasm] | several | - | - | -
ijo1366_T_ECOLI_1587_METDabcpp | H2O [cytosol] + ATP [cytosol] + met-D [periplasm] → ADP [cytosol] + Phosphate [cytosol] + H+ [cytosol] + met-D [cytosol] | several | - | - | -
ijo1366_ECOLI_2060_ULA4Ntppi_nottransport | Undecaprenyl phosphate-4-amino-4-deoxy-L-arabinose [cytosol] → uLa4n [periplasm] | several | - | - | -
ijo1366_T_ECOLI_2044_TMAOtex | tmao [extracellular space] ⇌ tmao [periplasm] | several | - | - | -
ijo1366_T_ECOLI_1977_NH4tpp | nh4 [periplasm] ⇌ NH3 [cytosol] | several | - | - | -
ijo1366_T_ECOLI_1511_ASCBtex | ascb-L [extracellular space] ⇌ ascb-L [periplasm] | several | - | - | -
ijo1366_T_ECOLI_1512_ASCBptspp | ascb-L [periplasm] + Phosphoenolpyruvate [cytosol] → Pyruvate [cytosol] + L-ascorbate-6-phosphate [cytosol] | several | - | - | -
ijo1366_T_ECOLI_1415_2AGPG161tipp | 2agpg161 [periplasm] → 2-Acyl-sn-glycero-3-phosphoglycerol (n-C16:1) [cytosol] | several | - | - | -
ijo1366_T_ECOLI_2029_SO4tex | so4 [extracellular space] ⇌ so4 [periplasm] | several | - | - | -
ijo1366_T_ECOLI_1631_SULabcpp | H2O [cytosol] + ATP [cytosol] + so4 [periplasm] → ADP [cytosol] + Phosphate [cytosol] + Sulfate [cytosol] + H+ [cytosol] | several | - | - | -
ijo1366_SO4t2pp: Sulfate transport in via proton symport (periplasm to cytoplasm) | so4 [periplasm] + H+ [periplasm] → Sulfate [cytosol] + H+ [cytosol] | several | - | - | -
ijo1366_T_ECOLI_2056_UDPACGALtex | udpacgal [extracellular space] ⇌ udpacgal [periplasm] | several | - | - | -
ijo1366_T_ECOLI_1994_OCDCEAtexi | ocdcea [extracellular space] → ocdcea [periplasm] | several | - | - | -
ijo1366_ECOLI_1535_FACOAL181t2pp_nottransport | ATP [cytosol] + CoA [cytosol] + H+ [periplasm] + ocdcea [periplasm] → PPi [cytosol] + AMP [cytosol] + H+ [cytosol] + Octadecenoyl-CoA (n-C18:1CoA) [cytosol] | several | - | - | -
ijo1366_T_ECOLI_1794_GDPtex | gdp [extracellular space] ⇌ gdp [periplasm] | several | - | - | -
ijo1366_ECOLI_1540_COLIPAabcpp_nottransport | H2O [cytosol] + ATP [cytosol] + Core oligosaccharide lipid A [cytosol] → ADP [cytosol] + Phosphate [cytosol] + H+ [cytosol] + colipa [periplasm] | several | - | - | -
ECOLI_1666_COLIPAtex_nottransport | colipa [periplasm] → colipa [extracellular space] | several | - | - | -
ijo1366_COLIPAabctex: Core oligosaccharide lipid A transport via ABC system (periplasm to extracellular) | H2O [cytosol] + ATP [cytosol] + colipa [periplasm] → ADP [cytosol] + Phosphate [cytosol] + H+ [cytosol] + colipa [extracellular space] | several | - | - | -
ijo1366_T_ECOLI_1933_LYStex | lys-L [extracellular space] ⇌ lys-L [periplasm] | several | - | - | -
ijo1366_T_ECOLI_1856_LYSt2pp | lys-L [periplasm] + H+ [periplasm] → L-Lysine [cytosol] + H+ [cytosol] | several | - | - | -
ijo1366_T_ECOLI_1855_LYSt3pp | L-Lysine [cytosol] + H+ [periplasm] → lys-L [periplasm] + H+ [cytosol] | several | - | - | -
ijo1366_T_ECOLI_1394_CADVtpp | lys-L [periplasm] + H+ [periplasm] + 15dap [cytosol] → L-Lysine [cytosol] + H+ [cytosol] + 15dap [periplasm] | several | - | - | -
ijo1366_T_ECOLI_1395_DAPtex | 15dap [extracellular space] ⇌ 15dap [periplasm] | several | - | - | -
ijo1366_T_ECOLI_1581_LYSabcpp | H2O [cytosol] + ATP [cytosol] + lys-L [periplasm] → ADP [cytosol] + Phosphate [cytosol] + L-Lysine [cytosol] + H+ [cytosol] | several | - | - | -
ijo1366_T_ECOLI_1397_23CCMPtex | 23ccmp [extracellular space] ⇌ 23ccmp [periplasm] | several | - | - | -
ijo1366_T_ECOLI_1708_DMSOtex | dmso [extracellular space] ⇌ DMSO [periplasm] | several | - | - | -
ijo1366_T_ECOLI_1513_ASNtex | asn-L [extracellular space] ⇌ asn-L [periplasm] | several | - | - | -
ijo1366_T_ECOLI_1514_ASNabcpp | H2O [cytosol] + ATP [cytosol] + asn-L [periplasm] → ADP [cytosol] + Phosphate [cytosol] + H+ [cytosol] + L-Asparagine [cytosol] | several | - | - | -
ijo1366_T_ECOLI_1515_ASNt2rpp | H+ [periplasm] + asn-L [periplasm] ⇌ H+ [cytosol] + L-Asparagine [cytosol] | several | - | - | -
ijo1366_T_ECOLI_1833_GTPtex | gtp [extracellular space] ⇌ gtp [periplasm] | several | - | - | -
ijo1366_T_ECOLI_1710_DOPAtex | dopa [extracellular space] ⇌ dopa [periplasm] | several | - | - | -
ijo1366_T_ECOLI_1796_GLCtex | glc-D [extracellular space] ⇌ glc-D [periplasm] | several | - | - | -
ijo1366_T_ECOLI_1797_GLCt2pp | glc-D [periplasm] + H+ [periplasm] → D-Glucose [cytosol] + H+ [cytosol] | several | - | - | -
ijo1366_T_ECOLI_1799_GLCptspp | glc-D [periplasm] + Phosphoenolpyruvate [cytosol] → Pyruvate [cytosol] + D-glucose-6-phosphate [cytosol] | several | - | - | -
ijo1366_T_ECOLI_1565_GLCabcpp | H2O [cytosol] + ATP [cytosol] + glc-D [periplasm] → ADP [cytosol] + Phosphate [cytosol] + D-Glucose [cytosol] + H+ [cytosol] | several | - | - | -
ijo1366_T_ECOLI_1396_23CAMPtex | 23camp [extracellular space] ⇌ 23camp [periplasm] | several | - | - | -
ijo1366_T_ECOLI_1822_GLYC2Ptex | glyc2p [extracellular space] ⇌ glyc2p [periplasm] | several | - | - | -
ijo1366_GLYC2Pabcpp: Sn-Glycerol 2-phosphate transport via ABC system (periplasm) | H2O [cytosol] + ATP [cytosol] + glyc2p [periplasm] → ADP [cytosol] + Phosphate [cytosol] + H+ [cytosol] + Glycerol 2-phosphate; C02979 [cytosol] | several | - | - | -
ijo1366_T_ECOLI_1434_3GMPtex | 3gmp [extracellular space] ⇌ 3gmp [periplasm] | several | - | - | -
ijo1366_T_ECOLI_1664_COBALT2tex | cobalt2 [extracellular space] ⇌ cobalt2 [periplasm] | several | - | - | -
ijo1366_T_ECOLI_1665_COBALT2tpp | cobalt2 [periplasm] → Co2+ [cytosol] | several | - | - | -
ijo1366_T_ECOLI_1539_COBALT2abcpp | H2O [cytosol] + ATP [cytosol] + Co2+ [cytosol] → ADP [cytosol] + Phosphate [cytosol] + H+ [cytosol] + cobalt2 [periplasm] | several | - | - | -
ijo1366_T_ECOLI_1663_COBALT2t3pp | H+ [periplasm] + Co2+ [cytosol] → H+ [cytosol] + cobalt2 [periplasm] | several | - | - | -
ijo1366_T_ECOLI_1381_12DGR120tipp | 12dgr120 [periplasm] → 1,2-Diacyl-sn-glycerol (didodecanoyl, n-C12:0) [cytosol] | several | - | - | -
ijo1366_T_ECOLI_1807_GLNtex | gln-L [extracellular space] ⇌ gln-L [periplasm] | several | - | - | -
ijo1366_T_ECOLI_1566_GLNabcpp | H2O [cytosol] + ATP [cytosol] + gln-L [periplasm] → ADP [cytosol] + Phosphate [cytosol] + L-Glutamine [cytosol] + H+ [cytosol] | several | - | - | -
ijo1366_T_ECOLI_1402_26DAHtex | 26dap-M [extracellular space] ⇌ 26dap-M [periplasm] | several | - | - | -
ijo1366_T_ECOLI_1403_DAPabcpp | H2O [cytosol] + ATP [cytosol] + 26dap-M [periplasm] → ADP [cytosol] + Phosphate [cytosol] + H+ [cytosol] + 26dap-M [cytosol] | several | - | - | -
ijo1366_T_ECOLI_1619_PGP140abcpp | H2O [cytosol] + ATP [cytosol] + Phosphatidylglycerophosphate (ditetradecanoyl, n-C14:0) [cytosol] → ADP [cytosol] + Phosphate [cytosol] + H+ [cytosol] + pgp140 [periplasm] | several | - | - | -
ijo1366_ECOLI_2062_ECAtpp_nottransport | Undecaprenyl-diphospho N-acetylglucosamine-N-acetylmannosaminuronate-N-acetamido-4,6-dideoxy-D-galactose [cytosol] → unagamuf [periplasm] | several | - | - | -
ijo1366_T_ECOLI_2000_PEAMNtex | peamn [extracellular space] ⇌ peamn [periplasm] | several | - | - | -
ijo1366_T_ECOLI_2019_R5Ptex | r5p [extracellular space] ⇌ r5p [periplasm] | several | - | - | -
ijo1366_T_ECOLI_1921_Ktex | k [extracellular space] ⇌ k [periplasm] | several | - | - | -
ijo1366_T_ECOLI_1849_Kt2pp | H+ [periplasm] + k [periplasm] → H+ [cytosol] + K+ [cytosol] | several | - | - | -
ijo1366_T_ECOLI_1576_Kabcpp | H2O [cytosol] + ATP [cytosol] + k [periplasm] → ADP [cytosol] + Phosphate [cytosol] + H+ [cytosol] + K+ [cytosol] | several | - | - | -
ijo1366_T_ECOLI_2061_UMPtex | ump [extracellular space] ⇌ ump [periplasm] | several | - | - | -
ijo1366_T_ECOLI_1915_IMPtex | imp [extracellular space] ⇌ imp [periplasm] | several | - | - | -
ijo1366_T_ECOLI_1962_MOBDtex | mobd [extracellular space] ⇌ mobd [periplasm] | several | - | - | -
ijo1366_T_ECOLI_1592_MOBDabcpp | H2O [cytosol] + ATP [cytosol] + mobd [periplasm] → ADP [cytosol] + Phosphate [cytosol] + H+ [cytosol] + Molybdate [cytosol] | several | - | - | -
ijo1366_T_ECOLI_1412_2AGPG140tipp | 2agpg140 [periplasm] → 2-Acyl-sn-glycero-3-phosphoglycerol (n-C14:0) [cytosol] | several | - | - | -
ijo1366_T_ECOLI_1951_METtex | met-L [extracellular space] ⇌ met-L [periplasm] | several | - | - | -
ijo1366_T_ECOLI_1588_METabcpp | H2O [cytosol] + ATP [cytosol] + met-L [periplasm] → ADP [cytosol] + Phosphate [cytosol] + L-Methionine [cytosol] + H+ [cytosol] | several | - | - | -
ijo1366_T_ECOLI_2063_URAtex | ura [extracellular space] ⇌ ura [periplasm] | several | - | - | -
ijo1366_T_ECOLI_1888_URAt2rpp | H+ [periplasm] + ura [periplasm] ⇌ H+ [cytosol] + ura [cytosol] | several | - | - | -
ijo1366_T_ECOLI_1887_URAt2pp | H+ [periplasm] + ura [periplasm] → H+ [cytosol] + ura [cytosol] | several | - | - | -
ijo1366_T_ECOLI_1917_INSTtex | inost [extracellular space] ⇌ inost [periplasm] | several | - | - | -
T_ECOLI_1659_CLtex | Chloride [extracellular space] ⇌ C00115 [periplasm] | several | - | - | -
T_ECOLI_1358_CLt3_2pp | H+ [cytosol] + 2 C00115 [periplasm] → H+ [periplasm] + 2 C00115 [cytosol] | several | - | - | -
ijo1366_T_ECOLI_1432_3AMPtex | 3amp [extracellular space] ⇌ 3amp [periplasm] | several | - | - | -
ijo1366_T_ECOLI_1902_H2O2tex | h2o2 [extracellular space] ⇌ h2o2 [periplasm] | several | - | - | -
ijo1366_T_ECOLI_1388_12PPDRtex | 12ppd-R [extracellular space] ⇌ 12ppd-R [periplasm] | several | - | - | -
ijo1366_T_ECOLI_1389_12PPDRtpp | 12ppd-R [periplasm] ⇌ 12ppd-R [cytosol] | several | - | - | -
ijo1366_T_ECOLI_1613_PG141abcpp | H2O [cytosol] + ATP [cytosol] + Phosphatidylglycerol (ditetradec-7-enoyl, n-C14:1) [cytosol] → ADP [cytosol] + Phosphate [cytosol] + H+ [cytosol] + pg141 [periplasm] | several | - | - | -
ijo1366_T_ECOLI_1770_G3PGtex | g3pg [extracellular space] ⇌ g3pg [periplasm] | several | - | - | -
ijo1366_T_ECOLI_1561_G3PGabcpp | H2O [cytosol] + ATP [cytosol] + g3pg [periplasm] → ADP [cytosol] + Phosphate [cytosol] + H+ [cytosol] + Glycerophosphoglycerol [cytosol] | several | - | - | -
T_ECOLI_1049_DM_HMFURN | 4-hydroxy-5-methyl-3(2H)-furanone [cytosol] → 4-hydroxy-5-methyl-3(2H)-furanone [extracellular space] | several | - | - | -
ijo1366_T_ECOLI_1602_PA180abcpp | H2O [cytosol] + ATP [cytosol] + 1,2-dioctadecanoyl-sn-glycerol 3-phosphate [cytosol] → ADP [cytosol] + Phosphate [cytosol] + H+ [cytosol] + pa180 [periplasm] | several | - | - | -
ijo1366_T_ECOLI_1974_NACtex | nac [extracellular space] ⇌ nac [periplasm] | several | - | - | -
ijo1366_T_ECOLI_1975_NACtpp | nac [periplasm] → Niacin [cytosol] | several | - | - | -
ijo1366_T_ECOLI_2030_SPMDtex | spmd [extracellular space] ⇌ spmd [periplasm] | several | - | - | -
ijo1366_T_ECOLI_1632_SPMDabcpp | H2O [cytosol] + ATP [cytosol] + spmd [periplasm] → ADP [cytosol] + Phosphate [cytosol] + H+ [cytosol] + Spermidine [cytosol] | several | - | - | -
ijo1366_SPMDt3pp: Spermidine transport out via proton antiport (periplasm) | H+ [periplasm] + Spermidine [cytosol] → H+ [cytosol] + spmd [periplasm] | several | - | - | -
ijo1366_T_ECOLI_2051_TYMtex | tym [extracellular space] ⇌ tym [periplasm] | several | - | - | -
ijo1366_T_ECOLI_1667_CPGNUtpp | H+ [periplasm] + cpgn-un [cytosol] → H+ [cytosol] + cpgn-un [periplasm] | several | - | - | -
ijo1366_T_ECOLI_1668_CPGNUtex | H+ [periplasm] + cpgn-un [periplasm] → H+ [cytosol] + cpgn-un [extracellular space] | several | - | - | -
ijo1366_T_ECOLI_1696_DCYTtex | dcyt [extracellular space] ⇌ dcyt [periplasm] | several | - | - | -
ijo1366_T_ECOLI_1697_DCYTt2pp | H+ [periplasm] + dcyt [periplasm] → H+ [cytosol] + Deoxycytidine [cytosol] | several | - | - | -
ijo1366_T_ECOLI_1383_12DGR141tipp | 12dgr141 [periplasm] → 1,2-Diacyl-sn-glycerol (ditetradec-7-enoyl, n-C14:1) [cytosol] | several | - | - | -
ijo1366_T_ECOLI_2011_PPPNtex | pppn [extracellular space] ⇌ Phenylpropanoate [periplasm] | several | - | - | -
ijo1366_T_ECOLI_1870_PPPNt2rpp | H+ [periplasm] + Phenylpropanoate [periplasm] ⇌ H+ [cytosol] + Phenylpropanoate [cytosol] | several | - | - | -
ijo1366_T_ECOLI_1791_GAMAN6Ptex | gam6p [extracellular space] ⇌ gam6p [periplasm] | several | - | - | -
ijo1366_T_ECOLI_1792_GAM6Pt6_2pp | 2 Phosphate [cytosol] + gam6p [periplasm] → 2 Phosphate [periplasm] + gam6p [cytosol] | several | - | - | -
ijo1366_T_ECOLI_1646_CA2t3pp | Ca2+ [cytosol] + H+ [periplasm] → ca2 [periplasm] + H+ [cytosol] | several | - | - | -
ijo1366_T_ECOLI_1738_FE3DHBZStonex | H+ [periplasm] + fe3dhbzs [extracellular space] → H+ [cytosol] + fe3dhbzs [periplasm] | several | - | - | -
ijo1366_T_ECOLI_1554_FE3DHBZSabcpp | H2O [cytosol] + ATP [cytosol] + fe3dhbzs [periplasm] → ADP [cytosol] + Phosphate [cytosol] + H+ [cytosol] + Ferric 2,3-dihydroxybenzoylserine [cytosol] | several | - | - | -
ijo1366_T_ECOLI_1956_MINOHPtexi | minohp [extracellular space] → minohp [periplasm] | several | - | - | -
ijo1366_T_ECOLI_2049_TTDCEAtexi | ttdcea [extracellular space] → ttdcea [periplasm] | several | - | - | -
ijo1366_ECOLI_1538_FACOAL141t2pp_nottransport | ATP [cytosol] + CoA [cytosol] + H+ [periplasm] + ttdcea [periplasm] → PPi [cytosol] + AMP [cytosol] + H+ [cytosol] + Tetradecenoyl-CoA (n-C14:1CoA) [cytosol] | several | - | - | -
ijo1366_T_ECOLI_2024_SERtex | ser-L [extracellular space] ⇌ ser-L [periplasm] | several | - | - | -
ijo1366_T_ECOLI_1795_GLCtexi | glc-D [extracellular space] → glc-D [periplasm] | several | - | - | -
ijo1366_T_ECOLI_2048_TTDCAtexi | ttdca [extracellular space] → ttdca [periplasm] | several | - | - | -
ijo1366_ECOLI_1537_FACOAL140t2pp_nottransport | ATP [cytosol] + CoA [cytosol] + H+ [periplasm] + ttdca [periplasm] → PPi [cytosol] + AMP [cytosol] + H+ [cytosol] + tdcoa [cytosol] | several | - | - | -
ijo1366_T_ECOLI_1695_DCMPtex | dcmp [extracellular space] ⇌ dcmp [periplasm] | several | - | - | -
ijo1366_T_ECOLI_1624_PGP181abcpp | H2O [cytosol] + ATP [cytosol] + Phosphatidylglycerophosphate (dioctadec-11-enoyl, n-C18:1) [cytosol] → ADP [cytosol] + Phosphate [cytosol] + H+ [cytosol] + pgp181 [periplasm] | several | - | - | -
ijo1366_T_ECOLI_1949_MELIBtex | melib [extracellular space] ⇌ melib [periplasm] | several | - | - | -
ijo1366_T_ECOLI_1859_MELIBt2pp | H+ [periplasm] + melib [periplasm] → H+ [cytosol] + melib [cytosol] | several | - | - | -
ijo1366_T_ECOLI_1858_MELIBt3ipp | H+ [periplasm] + melib [cytosol] → H+ [cytosol] + melib [periplasm] | several | - | - | -
ijo1366_T_ECOLI_1607_PE160abcpp | H2O [cytosol] + ATP [cytosol] + Phosphatidylethanolamine (dihexadecanoyl, n-C16:0) [cytosol] → ADP [cytosol] + Phosphate [cytosol] + H+ [cytosol] + pe160 [periplasm] | several | - | - | -
ijo1366_T_ECOLI_1905_HDCAtexi | hdca [extracellular space] → hdca [periplasm] | several | - | - | -
ijo1366_ECOLI_1531_FACOAL160t2pp_nottransport | ATP [cytosol] + CoA [cytosol] + H+ [periplasm] + hdca [periplasm] → PPi [cytosol] + AMP [cytosol] + H+ [cytosol] + Palmitoyl-CoA [cytosol] | several | - | - | -
ijo1366_T_ECOLI_1920_ISETACtex | isetac [extracellular space] ⇌ isetac [periplasm] | several | - | - | -
ijo1366_T_ECOLI_1575_ISETACabcpp | H2O [cytosol] + ATP [cytosol] + isetac [periplasm] → ADP [cytosol] + Phosphate [cytosol] + H+ [cytosol] + isetac [cytosol] | several | - | - | -
ijo1366_T_ECOLI_1942_MALTTTRtexi | maltttr [extracellular space] → maltttr [periplasm] | several | - | - | -
ijo1366_T_ECOLI_1586_MALTTTRabcpp | H2O [cytosol] + ATP [cytosol] + maltttr [periplasm] → ADP [cytosol] + Phosphate [cytosol] + H+ [cytosol] + maltttr [cytosol] | several | - | - | -
T_ECOLI_1746_FEOXAMUtpp | H+ [periplasm] + feoxam-un [cytosol] → H+ [cytosol] + feoxam-un [periplasm] | several | - | - | -
T_ECOLI_1747_FEOXAMUtex | H+ [periplasm] + feoxam-un [periplasm] → H+ [cytosol] + feoxam-un [extracellular space] | several | - | - | -
ijo1366_FEOXAMUtex: Ferroxamine (minus Fe3) secretion (to extracellular) | H+ [periplasm] + feoxam-un [periplasm] → H+ [cytosol] + feoxam-un [extracellular space] | several | - | - | -
ijo1366_T_ECOLI_1995_OCTAtex | octanoate [extracellular space] ⇌ octa [periplasm] | several | - | - | -
ijo1366_ECOLI_1536_FACOAL80t2pp_nottransport | ATP [cytosol] + CoA [cytosol] + H+ [periplasm] + octa [periplasm] → PPi [cytosol] + AMP [cytosol] + H+ [cytosol] + occoa [cytosol] | several | - | - | -
ijo1366_T_ECOLI_1494_AMPtex | amp [extracellular space] ⇌ amp [periplasm] | several | - | - | -
ijo1366_T_ECOLI_1717_DURItex | duri [extracellular space] ⇌ duri [periplasm] | several | - | - | -
ijo1366_T_ECOLI_1718_DURIt2pp | H+ [periplasm] + duri [periplasm] → H+ [cytosol] + Deoxyuridine [cytosol] | several | - | - | -
ijo1366_T_ECOLI_2020_RIBtex | rib-D [extracellular space] ⇌ rib-D [periplasm] | several | - | - | -
ijo1366_T_ECOLI_1630_RIBabcpp | H2O [cytosol] + ATP [cytosol] + rib-D [periplasm] → ADP [cytosol] + Phosphate [cytosol] + H+ [cytosol] + rib-D [cytosol] | several | - | - | -
ijo1366_T_ECOLI_1370_THD2pp | NADH [cytosol] + NADP [cytosol] + 2 H+ [periplasm] → NAD [cytosol] + NADPH [cytosol] + 2 H+ [cytosol] | several | - | - | -
ijo1366_T_ECOLI_1480_BALAtex | ala-B [extracellular space] ⇌ ala-B [periplasm] | several | - | - | -
ijo1366_T_ECOLI_1481_BALAt2pp | H+ [periplasm] + ala-B [periplasm] → H+ [cytosol] + ala-B [cytosol] | several | - | - | -
ijo1366_T_ECOLI_2058_UDPGALtex | udpgal [extracellular space] ⇌ udpgal [periplasm] | several | - | - | -
ijo1366_T_ECOLI_1444_5DGLCNtex | 5dglcn [extracellular space] ⇌ 5dglcn [periplasm] | several | - | - | -
ijo1366_T_ECOLI_1445_5DGLCNt2rpp | H+ [periplasm] + 5dglcn [periplasm] ⇌ H+ [cytosol] + 5dglcn [cytosol] | several | - | - | -
ijo1366_T_ECOLI_1952_METSOX2tex | metsox-R-L [extracellular space] ⇌ metsox-R-L [periplasm] | several | - | - | -
T_ECOLI_1589_METSOX2abcpp | H2O [cytosol] + ATP [cytosol] + metsox-R-L [periplasm] → ADP [cytosol] + Phosphate [cytosol] + H+ [cytosol] + metsox-R-L [cytosol] | several | - | - | -
ijo1366_METSOX2abcpp: L-methionine R-oxide transport via ABC system (periplasm) | H2O [cytosol] + ATP [cytosol] + metsox-R-L [periplasm] → ADP [cytosol] + Phosphate [cytosol] + H+ [cytosol] + L-methionine-R-sulfoxide; C15998 [cytosol] | several | - | - | -